A KEGG organism pathway
Organism: Ichthyobacterium seriolicida (Prokaryotes > Bacteria > Bacteroidota > Ichthyobacterium)
Derived from the reference map by orthology, which does not show that the pathway is active here.
Only part of this genome's gene assignments is listed here.

[Reaction sequence 1]
Step 1: L-Glutamate => L-Glutamyl-tRNA(Glu). tRNA(Glu) + L-Glutamate + ATP <=> L-Glutamyl-tRNA(Glu) + Diphosphate + AMP (R05578, EC 6.1.1.17). Catalysed by glutamyl-tRNA synthetase: JBKA6_0574.
Step 2: L-Glutamyl-tRNA(Glu) => (S)-4-Amino-5-oxopentanoate. L-Glutamyl-tRNA(Glu) + NADPH + H+ <=> (S)-4-Amino-5-oxopentanoate + tRNA(Glu) + NADP+ (R04109, EC 1.2.1.70). Catalysed by glutamyl-tRNA reductase: JBKA6_0558.
Step 3: (S)-4-Amino-5-oxopentanoate => 5-Aminolevulinate. 5-Aminolevulinate <=> (S)-4-Amino-5-oxopentanoate (R02272, EC 5.4.3.8). Catalysed by glutamate-1-semialdehyde 2,1-aminomutase: JBKA6_0365.
Step 4: 5-Aminolevulinate => Porphobilinogen. 2 5-Aminolevulinate <=> Porphobilinogen + 2 H2O (R00036, EC 4.2.1.24). Catalysed by porphobilinogen synthase: JBKA6_1017.
Step 5: Porphobilinogen => Hydroxymethylbilane. 4 Porphobilinogen + H2O <=> Hydroxymethylbilane + 4 Ammonia (R00084, EC 2.5.1.61). Catalysed by hydroxymethylbilane synthase: JBKA6_1339.
Step 6: Hydroxymethylbilane => Uroporphyrinogen III. Hydroxymethylbilane <=> Uroporphyrinogen III + H2O (R03165, EC 4.2.1.75). Catalysed by uroporphyrinogen-III synthase: JBKA6_0118, JBKA6_0172.
Step 7: Uroporphyrinogen III => Coproporphyrinogen III. Uroporphyrinogen III <=> Coproporphyrinogen III + 4 CO2 (R03197, EC 4.1.1.37). Catalysed by uroporphyrinogen decarboxylase: JBKA6_0117.
Step 8: Coproporphyrinogen III => Protoporphyrinogen IX. Coproporphyrinogen III + 2 S-Adenosyl-L-methionine <=> Protoporphyrinogen IX + 2 CO2 + 2 L-Methionine + 2 5'-Deoxyadenosine (R06895, EC 1.3.98.3). Catalysed by oxygen-independent coproporphyrinogen III oxidase: JBKA6_0891.
Step 9: Protoporphyrinogen IX => Protoporphyrin. Protoporphyrinogen IX + 3 Oxygen <=> Protoporphyrin + 3 Hydrogen peroxide (R03222, EC 1.3.3.4). Catalysed by protoporphyrinogen/coproporphyrinogen III oxidase: JBKA6_1189.
Step 10: Protoporphyrin => Heme. Protoporphyrin + Fe2+ <=> Heme + 2 H+ (R00310, EC 4.98.1.1). Catalysed by protoporphyrin/coproporphyrin ferrochelatase: JBKA6_0687.

[Reaction sequence 2 (genes listed for only part of it)]
Step 1: GTP => Formamidopyrimidine nucleoside triphosphate. GTP + H2O <=> Formamidopyrimidine nucleoside triphosphate (R00428, EC 3.5.4.16). Catalysed by GTP cyclohydrolase IA: JBKA6_1293.
Step 2: Formamidopyrimidine nucleoside triphosphate => 2,5-Diaminopyrimidine nucleoside triphosphate. Formamidopyrimidine nucleoside triphosphate + H2O <=> 2,5-Diaminopyrimidine nucleoside triphosphate + Formate (R05046, EC 3.5.4.16). Catalysed by GTP cyclohydrolase IA: JBKA6_1293.
Step 3: 2,5-Diaminopyrimidine nucleoside triphosphate <=> 2,5-Diamino-6-(5'-triphosphoryl-3',4'-trihydroxy-2'-oxopentyl)-amino-4-oxopyrimidine (R05048, EC 3.5.4.16). Catalysed by GTP cyclohydrolase IA: JBKA6_1293.
Step 4: 2,5-Diamino-6-(5'-triphosphoryl-3',4'-trihydroxy-2'-oxopentyl)-amino-4-oxopyrimidine => 7,8-Dihydroneopterin 3'-triphosphate. 7,8-Dihydroneopterin 3'-triphosphate + H2O <=> 2,5-Diamino-6-(5'-triphosphoryl-3',4'-trihydroxy-2'-oxopentyl)-amino-4-oxopyrimidine (R04639, EC 3.5.4.16). Catalysed by GTP cyclohydrolase IA: JBKA6_1293.
Step 5: 7,8-Dihydroneopterin 3'-triphosphate => Dihydroneopterin phosphate. Reaction R04638.
Step 6: Dihydroneopterin phosphate => 7,8-Dihydroneopterin. Reaction R04621.
- Alternative to steps 5-6: 7,8-Dihydroneopterin 3'-triphosphate => 7,8-Dihydroneopterin. 7,8-Dihydroneopterin 3'-triphosphate + 3 H2O <=> 7,8-Dihydroneopterin + 3 Orthophosphate (R04620, EC 3.1.3.1). Catalysed by alkaline phosphatase: JBKA6_0050.
Step 7: 7,8-Dihydroneopterin => 6-(Hydroxymethyl)-7,8-dihydropterin. 7,8-Dihydroneopterin <=> Glycolaldehyde + 6-(Hydroxymethyl)-7,8-dihydropterin (R03504, EC 4.1.2.25). Catalysed by 7,8-dihydroneopterin aldolase/epimerase/oxygenase: JBKA6_1076.
Step 8: 6-(Hydroxymethyl)-7,8-dihydropterin => 6-Hydroxymethyl-7,8-dihydropterin diphosphate. ATP + 6-(Hydroxymethyl)-7,8-dihydropterin <=> AMP + 6-Hydroxymethyl-7,8-dihydropterin diphosphate (R03503, EC 2.7.6.3). Catalysed by 2-amino-4-hydroxy-6-hydroxymethyldihydropteridine diphosphokinase: JBKA6_0899.
Step 9: From the product of step 7: 6-(Hydroxymethyl)-7,8-dihydropterin => Dihydropteroate. 6-(Hydroxymethyl)-7,8-dihydropterin + 4-Aminobenzoate <=> Dihydropteroate + H2O (R03066, EC 2.5.1.15). Catalysed by dihydropteroate synthase: JBKA6_0883.
Step 10: From the product of step 8: 6-Hydroxymethyl-7,8-dihydropterin diphosphate => Dihydropteroate. 6-Hydroxymethyl-7,8-dihydropterin diphosphate + 4-Aminobenzoate <=> Diphosphate + Dihydropteroate (R03067, EC 2.5.1.15). Catalysed by dihydropteroate synthase: JBKA6_0883.
Step 11: Dihydropteroate => Dihydrofolate. ATP + Dihydropteroate + L-Glutamate <=> ADP + Orthophosphate + Dihydrofolate (R02237, EC 6.3.2.12, 6.3.2.17). Catalysed by dihydrofolate synthase / folylpolyglutamate synthase: JBKA6_0351.
Step 12: Dihydrofolate <=> Tetrahydrofolate. Tetrahydrofolate + NAD+ <=> Dihydrofolate + NADH + H+ (R00936, EC 1.5.1.3). Catalysed by dihydrofolate reductase: JBKA6_1037. Alternatively: Tetrahydrofolate + NADP+ <=> Dihydrofolate + NADPH + H+ (R00939, EC 1.5.1.3). Catalysed by dihydrofolate reductase: JBKA6_1037.

[Reaction sequence 3]
Step 1: L-Aspartate => Iminoaspartate. L-Aspartate + Oxygen <=> Iminoaspartate + Hydrogen peroxide (R00481, EC 1.4.3.16). Catalysed by L-aspartate oxidase: JBKA6_1019.
Step 2: Iminoaspartate => Quinolinate. Quinolinate + 2 H2O + Orthophosphate <=> Iminoaspartate + Glycerone phosphate (R04292, EC 2.5.1.72). Catalysed by quinolinate synthase: JBKA6_1018.
Step 3: Quinolinate => Nicotinate D-ribonucleotide. Nicotinate D-ribonucleotide + Diphosphate + CO2 <=> Quinolinate + 5-Phospho-alpha-D-ribose 1-diphosphate (R03348, EC 2.4.2.19). Catalysed by nicotinate-nucleotide pyrophosphorylase (carboxylating): JBKA6_0599.
Step 4: Nicotinate D-ribonucleotide => Deamino-NAD+. ATP + Nicotinate D-ribonucleotide <=> Diphosphate + Deamino-NAD+ (R03005, EC 2.7.7.18). Catalysed by nicotinate-nucleotide adenylyltransferase: JBKA6_1171.
Step 5: Deamino-NAD+ => NAD+. ATP + Deamino-NAD+ + Ammonia <=> AMP + Diphosphate + NAD+ (R00189, EC 6.3.1.5). Catalysed by NAD+ synthase: JBKA6_0681.

[Reaction sequence 4]
Step 1: Pantothenate => D-4'-Phosphopantothenate. ATP + Pantothenate <=> ADP + D-4'-Phosphopantothenate (R03018, EC 2.7.1.33). Catalysed by type III pantothenate kinase: JBKA6_1341.
Step 2: D-4'-Phosphopantothenate => (R)-4'-Phosphopantothenoyl-L-cysteine. CTP + D-4'-Phosphopantothenate + L-Cysteine <=> CMP + Diphosphate + (R)-4'-Phosphopantothenoyl-L-cysteine (R04231, EC 6.3.2.5). Catalysed by phosphopantothenoylcysteine decarboxylase / phosphopantothenate---cysteine ligase: JBKA6_0261.
Step 3: (R)-4'-Phosphopantothenoyl-L-cysteine => Pantetheine 4'-phosphate. (R)-4'-Phosphopantothenoyl-L-cysteine <=> Pantetheine 4'-phosphate + CO2 (R03269, EC 4.1.1.36). Catalysed by phosphopantothenoylcysteine decarboxylase / phosphopantothenate---cysteine ligase: JBKA6_0261.
Step 4: Pantetheine 4'-phosphate => Dephospho-CoA. ATP + Pantetheine 4'-phosphate <=> Diphosphate + Dephospho-CoA (R03035, EC 2.7.7.3). Catalysed by pantetheine-phosphate adenylyltransferase: JBKA6_1011.
Step 5: Dephospho-CoA => CoA. ATP + Dephospho-CoA <=> ADP + CoA (R00130, EC 2.7.1.24). Catalysed by dephospho-CoA kinase: JBKA6_0304.

[Reaction sequence 5]
Step 1: IMP => N6-(1,2-Dicarboxyethyl)-AMP. GTP + IMP + L-Aspartate <=> GDP + Orthophosphate + N6-(1,2-Dicarboxyethyl)-AMP (R01135, EC 6.3.4.4). Catalysed by adenylosuccinate synthase: JBKA6_0517.
Step 2: N6-(1,2-Dicarboxyethyl)-AMP => AMP. N6-(1,2-Dicarboxyethyl)-AMP <=> Fumarate + AMP (R01083, EC 4.3.2.2). Catalysed by adenylosuccinate lyase: JBKA6_0338.
Step 3: AMP => ADP. ATP + AMP <=> 2 ADP (R00127, EC 2.7.4.3). Catalysed by adenylate kinase: JBKA6_0930.
Step 4: ADP => ATP. ATP + NDP <=> ADP + Nucleoside triphosphate (R00331, EC 2.7.4.6). Catalysed by nucleoside-diphosphate kinase: JBKA6_0489.

[Reaction sequence 6]
Step 1: Octanoyl-[acp] => [Lipoyl-carrier protein E2]-N6-octanoyl-L-lysine. Octanoyl-[acp] + Lipoyl-carrier protein E2 <=> [Lipoyl-carrier protein E2]-N6-octanoyl-L-lysine + Acyl-carrier protein (R12427, EC 2.3.1.181). Catalysed by lipoyl(octanoyl) transferase: JBKA6_0857.
Step 2: [Lipoyl-carrier protein E2]-N6-octanoyl-L-lysine => Enzyme N6-(dihydrolipoyl)lysine. [Lipoyl-carrier protein E2]-N6-octanoyl-L-lysine + [Fe-S] cluster scaffold protein carrying a [4Fe-4S]2+ cluster + 2 S-Adenosyl-L-methionine + 2 Reduced [2Fe-2S] ferredoxin + 8 H+ <=> Enzyme N6-(dihydrolipoyl)lysine + [Fe-S] cluster scaffold protein + 2 Hydrogen sulfide + 4 Fe2+ + 2 L-Methionine + 2 5'-Deoxyadenosine + 2 Oxidized [2Fe-2S] ferredoxin (R12423, EC 2.8.1.8). Catalysed by lipoyl synthase: JBKA6_1180.
Step 3: From the substrate of step 1: Octanoyl-[acp] => [Glycine cleavage system H]-N6-octanoyl-L-lysine. Octanoyl-[acp] + Glycine cleavage system H <=> [Glycine cleavage system H]-N6-octanoyl-L-lysine + Acyl-carrier protein (R12428, EC 2.3.1.181). Catalysed by lipoyl(octanoyl) transferase: JBKA6_0857.
Step 4: [Glycine cleavage system H]-N6-octanoyl-L-lysine => Dihydrolipoylprotein. [Glycine cleavage system H]-N6-octanoyl-L-lysine + [Fe-S] cluster scaffold protein carrying a [4Fe-4S]2+ cluster + 2 S-Adenosyl-L-methionine + 2 Reduced [2Fe-2S] ferredoxin + 8 H+ <=> Dihydrolipoylprotein + [Fe-S] cluster scaffold protein + 2 Hydrogen sulfide + 4 Fe2+ + 2 L-Methionine + 2 5'-Deoxyadenosine + 2 Oxidized [2Fe-2S] ferredoxin (R12424, EC 2.8.1.8). Catalysed by lipoyl synthase: JBKA6_1180.

[Reaction sequence 7 (genes listed for only part of it)]
Step 1: L-Glutamyl-tRNA(Glu) => (S)-4-Amino-5-oxopentanoate. Reaction R04109 (JBKA6_0558), as in step 2 of reaction sequence 1.
Step 2: (S)-4-Amino-5-oxopentanoate => 5-Aminolevulinate. Reaction R02272 (JBKA6_0365), as in step 3 of reaction sequence 1.
Step 3: 5-Aminolevulinate => Porphobilinogen. Reaction R00036 (JBKA6_1017), as in step 4 of reaction sequence 1.
Step 4: Porphobilinogen => Hydroxymethylbilane. Reaction R00084 (JBKA6_1339), as in step 5 of reaction sequence 1.
Step 5: Hydroxymethylbilane => Uroporphyrinogen III. Reaction R03165 (JBKA6_0118, JBKA6_0172), as in step 6 of reaction sequence 1.
Step 6: Uroporphyrinogen III => Coproporphyrinogen III. Reaction R03197 (JBKA6_0117), as in step 7 of reaction sequence 1.
Step 7: Coproporphyrinogen III => Coproporphyrin III. Coproporphyrinogen III + 3 Oxygen <=> Coproporphyrin III + 3 Hydrogen peroxide (R04178, EC 1.3.3.15). Catalysed by protoporphyrinogen/coproporphyrinogen III oxidase: JBKA6_1189.
Step 8: Coproporphyrin III => Fe-coproporphyrin III. Fe-coproporphyrin III + 2 H+ <=> Coproporphyrin III + Fe2+ (R11329, EC 4.99.1.9). Catalysed by protoporphyrin/coproporphyrin ferrochelatase: JBKA6_0687.
Step 9: Fe-coproporphyrin III => Heme. Reaction R11522.

[Reaction sequence 8 (genes listed for only part of it)]
Step 1: Malonyl-[acyl-carrier protein] => Malonyl-[acp] methyl ester. Reaction R09543.
Step 2: Malonyl-[acp] methyl ester => 3-Ketoglutaryl-[acp] methyl ester. Malonyl-[acp] methyl ester + Malonyl-[acyl-carrier protein] <=> 3-Ketoglutaryl-[acp] methyl ester + CO2 + Acyl-carrier protein (R10115, EC 2.3.1.179). Catalysed by 3-oxoacyl-[acyl-carrier-protein] synthase II: JBKA6_0115.
Step 3: 3-Ketoglutaryl-[acp] methyl ester => 3-Hydroxyglutaryl-[acp] methyl ester. 3-Ketoglutaryl-[acp] methyl ester + NADPH + H+ <=> 3-Hydroxyglutaryl-[acp] methyl ester + NADP+ (R10116, EC 1.1.1.100). Catalysed by 3-oxoacyl-[acyl-carrier protein] reductase: JBKA6_0057.
Step 4: 3-Hydroxyglutaryl-[acp] methyl ester => Enoylglutaryl-[acp] methyl ester. Reaction R10117.
Step 5: Enoylglutaryl-[acp] methyl ester => Glutaryl-[acp] methyl ester. Enoylglutaryl-[acp] methyl ester + NADPH + H+ <=> Glutaryl-[acp] methyl ester + NADP+ (R10118, EC 1.3.1.10). Catalysed by enoyl-[acyl-carrier protein] reductase I: JBKA6_0171.
Step 6: Glutaryl-[acp] methyl ester => 3-Ketopimeloyl-[acp] methyl ester. Glutaryl-[acp] methyl ester + Malonyl-[acyl-carrier protein] <=> 3-Ketopimeloyl-[acp] methyl ester + CO2 + Acyl-carrier protein (R10119, EC 2.3.1.179). Catalysed by 3-oxoacyl-[acyl-carrier-protein] synthase II: JBKA6_0115.
Step 7: 3-Ketopimeloyl-[acp] methyl ester => 3-Hydroxypimeloyl-[acp] methyl ester. 3-Ketopimeloyl-[acp] methyl ester + NADPH + H+ <=> 3-Hydroxypimeloyl-[acp] methyl ester + NADP+ (R10120, EC 1.1.1.100). Catalysed by 3-oxoacyl-[acyl-carrier protein] reductase: JBKA6_0057.
Step 8: 3-Hydroxypimeloyl-[acp] methyl ester => Enoylpimeloyl-[acp] methyl ester. Reaction R10121.
Step 9: Enoylpimeloyl-[acp] methyl ester => Pimeloyl-[acyl-carrier protein] methyl ester. Enoylpimeloyl-[acp] methyl ester + NADPH + H+ <=> Pimeloyl-[acyl-carrier protein] methyl ester + NADP+ (R10122, EC 1.3.1.10). Catalysed by enoyl-[acyl-carrier protein] reductase I: JBKA6_0171.
Step 10: Pimeloyl-[acyl-carrier protein] methyl ester => Pimeloyl-[acyl-carrier protein]. Reaction R09725.

[Reaction sequence 9 (genes listed for only part of it)]
Step 1: UMP <=> UDP. ATP + UMP <=> ADP + UDP (R00158, EC 2.7.4.22). Catalysed by uridylate kinase: JBKA6_0316.
Step 2: UDP <=> UTP. ATP + UDP <=> ADP + UTP (R00156, EC 2.7.4.6). Catalysed by nucleoside-diphosphate kinase: JBKA6_0489.
Step 3: UTP => CTP. Reaction R00571 or R00573.
Step 4: CTP <=> CDP. ATP + CDP <=> ADP + CTP (R00570, EC 2.7.4.6). Catalysed by nucleoside-diphosphate kinase: JBKA6_0489.

[Reaction sequence 10 (genes listed for only part of it)]
Step 1: L-Valine <=> 3-Methyl-2-oxobutanoic acid. L-Valine + 2-Oxoglutarate <=> 3-Methyl-2-oxobutanoic acid + L-Glutamate (R01214, EC 2.6.1.42). Catalysed by branched-chain amino acid aminotransferase: JBKA6_0023, JBKA6_1035.
Step 2: 3-Methyl-2-oxobutanoic acid => 2-Dehydropantoate. 5,10-Methylenetetrahydrofolate + 3-Methyl-2-oxobutanoic acid + H2O <=> Tetrahydrofolate + 2-Dehydropantoate (R01226, EC 2.1.2.11). Catalysed by 3-methyl-2-oxobutanoate hydroxymethyltransferase: JBKA6_0033.
Step 3: 2-Dehydropantoate => (R)-Pantoate. Reaction R02472.
Step 4: New starting compound: L-Aspartate => beta-Alanine. Reaction R00489.
Step 5: (R)-Pantoate + beta-Alanine => Pantothenate. ATP + (R)-Pantoate + beta-Alanine <=> AMP + Diphosphate + Pantothenate (R02473, EC 6.3.2.1). Catalysed by pantoate--beta-alanine ligase: JBKA6_0915.

[Further reactions]
- 2-Succinylbenzoyl-CoA => 1,4-Dihydroxy-2-naphthoyl-CoA. 2-Succinylbenzoyl-CoA <=> 1,4-Dihydroxy-2-naphthoyl-CoA + H2O (R07263, EC 4.1.3.36). Catalysed by naphthoate synthase: JBKA6_0877.
- 1,4-Dihydroxy-2-naphthoyl-CoA => 1,4-Dihydroxy-2-naphthoate. 1,4-Dihydroxy-2-naphthoyl-CoA + H2O <=> 1,4-Dihydroxy-2-naphthoate + CoA (R07262, EC 3.1.2.28). Catalysed by 1,4-dihydroxy-2-naphthoyl-CoA hydrolase: JBKA6_0384.
- GTP => 2,5-Diamino-6-(5-phospho-D-ribosylamino)pyrimidin-4(3H)-one. GTP + 4 H2O <=> Formate + 2,5-Diamino-6-(5-phospho-D-ribosylamino)pyrimidin-4(3H)-one + 2 Orthophosphate (R00425, EC 3.5.4.25). Catalysed by 3,4-dihydroxy 2-butanone 4-phosphate synthase / GTP cyclohydrolase II: JBKA6_0671.
- D-Ribulose 5-phosphate => L-3,4-Dihydroxybutan-2-one 4-phosphate. D-Ribulose 5-phosphate <=> L-3,4-Dihydroxybutan-2-one 4-phosphate + Formate (R07281, EC 4.1.99.12). Catalysed by 3,4-dihydroxy 2-butanone 4-phosphate synthase / GTP cyclohydrolase II: JBKA6_0671.
- Riboflavin => FMN. ATP + Riboflavin <=> ADP + FMN (R00549, EC 2.7.1.26). Catalysed by riboflavin kinase / FMN adenylyltransferase: JBKA6_0542.
- FMN => FAD. ATP + FMN <=> Diphosphate + FAD (R00161, EC 2.7.7.2). Catalysed by riboflavin kinase / FMN adenylyltransferase: JBKA6_0542.
- L-Tyrosine => Iminoglycine. L-Tyrosine + S-Adenosyl-L-methionine + Reduced acceptor <=> Iminoglycine + 4-Cresol + 5'-Deoxyadenosine + L-Methionine + Acceptor (R10246, EC 4.1.99.19). Catalysed by 2-iminoacetate synthase: JBKA6_0943.
- Aminoimidazole ribotide => 4-Amino-2-methyl-5-(phosphooxymethyl)pyrimidine. Aminoimidazole ribotide + S-Adenosyl-L-methionine <=> 4-Amino-2-methyl-5-(phosphooxymethyl)pyrimidine + 5'-Deoxyadenosine + L-Methionine + Formate + CO (R03472, EC 4.1.99.17). Catalysed by phosphomethylpyrimidine synthase: JBKA6_0548.
- Cob(II)yrinate a,c diamide => Adenosyl cobyrinate a,c diamide. 2 ATP + 2 Cob(II)yrinate a,c diamide + [Reduced NADPH---hemoprotein reductase] <=> 2 Triphosphate + 2 Adenosyl cobyrinate a,c diamide + [Oxidized NADPH---hemoprotein reductase] (R12184, EC 2.5.1.17). Catalysed by cob(I)alamin adenosyltransferase: JBKA6_0532.
- D-Fructose 6-phosphate => D-Mannose 6-phosphate. D-Mannose 6-phosphate <=> D-Fructose 6-phosphate (R00772, EC 5.3.1.8). Catalysed by mannose-6-phosphate isomerase: JBKA6_0733.
- 2-Oxo-3-hydroxy-4-phosphobutanoate <=> O-Phospho-4-hydroxy-L-threonine. O-Phospho-4-hydroxy-L-threonine + 2-Oxoglutarate <=> 2-Oxo-3-hydroxy-4-phosphobutanoate + L-Glutamate (R05085, EC 2.6.1.52). Catalysed by phosphoserine aminotransferase: JBKA6_1228.
- 3-Amino-2-oxopropyl phosphate => Pyridoxine phosphate. 3-Amino-2-oxopropyl phosphate + 1-Deoxy-D-xylulose 5-phosphate <=> Pyridoxine phosphate + Orthophosphate + 2 H2O (R05838, EC 2.6.99.2). Catalysed by pyridoxine 5-phosphate synthase: JBKA6_1187.
- Thiamin monophosphate => Thiamine. Thiamin monophosphate + H2O <=> Thiamine + Orthophosphate (R02135, EC 3.1.3.1). Catalysed by alkaline phosphatase: JBKA6_0050.
- L-Glutamine => Carbamoyl phosphate. 2 ATP + L-Glutamine + HCO3- + H2O <=> 2 ADP + Orthophosphate + L-Glutamate + Carbamoyl phosphate (R00575, EC 6.3.5.5). Catalysed by carbamoyl-phosphate synthase large subunit: JBKA6_1021; carbamoyl-phosphate synthase small subunit: JBKA6_0715.
- Tetrahydrofolate => 5,10-Methylenetetrahydrofolate. 5,10-Methylenetetrahydrofolate + Glycine + H2O <=> Tetrahydrofolate + L-Serine (R00945, EC 2.1.2.1). Catalysed by glycine hydroxymethyltransferase: JBKA6_0121.
- Chorismate => 4-Amino-4-deoxychorismate. Chorismate + L-Glutamine <=> 4-Amino-4-deoxychorismate + L-Glutamate (R01716, EC 2.6.1.85). Catalysed by para-aminobenzoate synthetase component I: JBKA6_0559.
- Heme => Heme O. Heme + H2O + trans,trans-Farnesyl diphosphate <=> Heme O + Diphosphate (R07411, EC 2.5.1.141). Catalysed by heme o synthase: JBKA6_0601.
- Heme O => Heme A. Heme O + H2O + 2 Acceptor <=> Heme A + 2 Reduced acceptor (R07412, EC 1.17.99.9). Catalysed by heme a synthase: JBKA6_0501.
- GTP => 7,8-Dihydroneopterin 3'-triphosphate. GTP + H2O <=> 7,8-Dihydroneopterin 3'-triphosphate + Formate (R00424, EC 3.5.4.16). Catalysed by GTP cyclohydrolase IA: JBKA6_1293.
- NAD+ => NADP+. ATP + NAD+ <=> ADP + NADP+ (R00104, EC 2.7.1.23). Catalysed by NAD+ kinase: JBKA6_0824.
- Dihydrofolate <=> Folate. Dihydrofolate + NAD+ <=> Folate + NADH + H+ (R02235, EC 1.5.1.3). Catalysed by dihydrofolate reductase: JBKA6_1037.
- Folate => Tetrahydrofolate. Tetrahydrofolate + 2 NAD+ <=> Folate + 2 NADH + 2 H+ (R00937, EC 1.5.1.3). Catalysed by dihydrofolate reductase: JBKA6_1037.
- Tetrahydrofolate <=> THF-L-glutamate. ATP + Tetrahydrofolate + L-Glutamate <=> ADP + Orthophosphate + THF-L-glutamate (R00942, EC 6.3.2.17). Catalysed by dihydrofolate synthase / folylpolyglutamate synthase: JBKA6_0351.
- Folate => Tetrahydrofolate. Tetrahydrofolate + 2 NADP+ <=> Folate + 2 NADPH + 2 H+ (R00940, EC 1.5.1.3). Catalysed by dihydrofolate reductase: JBKA6_1037.
- Dihydrofolate <=> Folate. Dihydrofolate + NADP+ <=> Folate + NADPH + H+ (R02236, EC 1.5.1.3). Catalysed by dihydrofolate reductase: JBKA6_1037.
- Enzyme N6-(dihydrolipoyl)lysine <=> Enzyme N6-(lipoyl)lysine. Enzyme N6-(dihydrolipoyl)lysine + NAD+ <=> Enzyme N6-(lipoyl)lysine + NADH + H+ (R07618, EC 1.8.1.4). Catalysed by dihydrolipoyl dehydrogenase: JBKA6_0914, JBKA6_1190.
- L-Methionine => S-Adenosyl-L-methionine. Orthophosphate + Diphosphate + S-Adenosyl-L-methionine <=> ATP + L-Methionine + H2O (R00177, EC 2.5.1.6). Catalysed by S-adenosylmethionine synthetase: JBKA6_0387.
- Cob(I)alamin => Cobamide coenzyme. ATP + Cob(I)alamin <=> Triphosphate + Cobamide coenzyme (R01492, EC 2.5.1.17). Catalysed by cob(I)alamin adenosyltransferase: JBKA6_0532.
- 7,8-Dihydrobiopterin => Tetrahydrobiopterin. Tetrahydrobiopterin + NADP+ <=> 7,8-Dihydrobiopterin + NADPH + H+ (R11765, EC 1.5.1.3). Catalysed by dihydrofolate reductase: JBKA6_1037.
- THF-polyglutamate <=> THF-polyglutamate. ATP + THF-polyglutamate(n) + L-Glutamate <=> ADP + Orthophosphate + THF-polyglutamate(n+1) (R04241, EC 6.3.2.17). Catalysed by dihydrofolate synthase / folylpolyglutamate synthase: JBKA6_0351.

Name of this pathway: Biosynthesis of cofactors - Ichthyobacterium seriolicida
KEGG pathway ise01240
Class: Pathway map

[Modules complete in this genome]
- Tetrahydrofolate biosynthesis, GTP => THF (M00126)
- Adenine ribonucleotide biosynthesis, IMP => ADP,ATP (M00049)
- NAD biosynthesis, aspartate => quinolinate => NAD (M00115)
- Coenzyme A biosynthesis, pantothenate => CoA (M00120)
- Heme biosynthesis, plants and bacteria, glutamate => heme (M00121)
- Lipoic acid biosynthesis, plants and bacteria, octanoyl-ACP => dihydrolipoyl-E2/H (M00881)
